Exopolysaccharide biosynthesis - Sphingobium sp. MI1205
KEGG pathway spmi00543
Organism: Sphingobium sp. MI1205 (Prokaryotes > Bacteria > Alphaproteobacteria > Sphingobium)
Projected from a reference pathway through KEGG orthologs, so not all of it need apply to this organism.
Class: Metabolism > Glycan biosynthesis and metabolism

Extracellular polysaccharides or exopolysaccharides (EPS) are diverse macromolecules synthesized by microorganisms and secreted into the surrounding environment. Major parts of biofilms for bacterial communities are formed by exopolysaccharides, such as colonic acid, alginate, Psl polysaccharide, poly-N-acetyl-glucosamine and vibrio polysaccharide. Other examples of EPSs include amylovoran and stewartan in plant-pathogenic bacteria, as well as industrially used xanthan.

## Genes
- K663_09220: putative sugar transferase [K20997]
- K663_06495: exopolysaccharide biosynthesis polyprenyl glycosylphosphotransferase [K20997]
- K663_06185: serine O-acetyltransferase [K00640; EC 2.3.1.30]
- K663_05185: Serine O-acetyltransferase [K00640; EC 2.3.1.30]
- K663_15730: putative acetyltransferase [K13663; EC 2.3.1.-]
